A KEGG organism pathway
Organism: Nymphalis io (European peacock) (Eukaryotes > Animals > Insects > Lepidoptera)
Derived from the reference map by orthology, which does not show that the pathway is active here.
Only part of this genome's gene assignments is listed here. (part 2 of 9)

## Reaction sequence 6 (genes listed for only part of it)
2) 5-Phosphoribosylamine <=> 5'-Phosphoribosylglycinamide. ATP + 5-Phosphoribosylamine + Glycine <=> ADP + Orthophosphate + 5'-Phosphoribosylglycinamide (R04144, EC 6.3.4.13). Catalysed by phosphoribosylamine--glycine ligase / phosphoribosylglycinamide formyltransferase / phosphoribosylformylglycinamidine cyclo-ligase: Gart (126773767).
3) 5'-Phosphoribosylglycinamide <=> 5'-Phosphoribosyl-N-formylglycinamide. 10-Formyltetrahydrofolate + 5'-Phosphoribosylglycinamide <=> Tetrahydrofolate + 5'-Phosphoribosyl-N-formylglycinamide (R04325, EC 2.1.2.2). Catalysed by phosphoribosylamine--glycine ligase / phosphoribosylglycinamide formyltransferase / phosphoribosylformylglycinamidine cyclo-ligase: Gart.
4) 5'-Phosphoribosyl-N-formylglycinamide <=> 2-(Formamido)-N1-(5'-phosphoribosyl)acetamidine. ATP + 5'-Phosphoribosyl-N-formylglycinamide + L-Glutamine + H2O <=> ADP + Orthophosphate + 2-(Formamido)-N1-(5'-phosphoribosyl)acetamidine + L-Glutamate (R04463, EC 6.3.5.3). Catalysed by phosphoribosylformylglycinamidine synthase: Pfas (126768605).
5) 2-(Formamido)-N1-(5'-phosphoribosyl)acetamidine <=> Aminoimidazole ribotide. ATP + 2-(Formamido)-N1-(5'-phosphoribosyl)acetamidine <=> ADP + Orthophosphate + Aminoimidazole ribotide (R04208, EC 6.3.3.1). Catalysed by phosphoribosylamine--glycine ligase / phosphoribosylglycinamide formyltransferase / phosphoribosylformylglycinamidine cyclo-ligase: Gart.
6) Aminoimidazole ribotide <=> 5-Carboxyamino-1-(5-phospho-D-ribosyl)imidazole. Reaction R07404.
7) 5-Carboxyamino-1-(5-phospho-D-ribosyl)imidazole <=> 1-(5-Phospho-D-ribosyl)-5-amino-4-imidazolecarboxylate. Reaction R07405.
Alternative to steps 6-7: Aminoimidazole ribotide <=> 1-(5-Phospho-D-ribosyl)-5-amino-4-imidazolecarboxylate. 1-(5-Phospho-D-ribosyl)-5-amino-4-imidazolecarboxylate <=> Aminoimidazole ribotide + CO2 (R04209, EC 4.1.1.21). Catalysed by phosphoribosylaminoimidazole carboxylase / phosphoribosylaminoimidazole-succinocarboxamide synthase: Paics (126777364).
8) 1-(5-Phospho-D-ribosyl)-5-amino-4-imidazolecarboxylate <=> 1-(5'-Phosphoribosyl)-5-amino-4-(N-succinocarboxamide)-imidazole. ATP + 1-(5-Phospho-D-ribosyl)-5-amino-4-imidazolecarboxylate + L-Aspartate <=> ADP + Orthophosphate + 1-(5'-Phosphoribosyl)-5-amino-4-(N-succinocarboxamide)-imidazole (R04591, EC 6.3.2.6). Catalysed by phosphoribosylaminoimidazole carboxylase / phosphoribosylaminoimidazole-succinocarboxamide synthase: Paics.
9) 1-(5'-Phosphoribosyl)-5-amino-4-(N-succinocarboxamide)-imidazole <=> 1-(5'-Phosphoribosyl)-5-amino-4-imidazolecarboxamide. 1-(5'-Phosphoribosyl)-5-amino-4-(N-succinocarboxamide)-imidazole <=> Fumarate + 1-(5'-Phosphoribosyl)-5-amino-4-imidazolecarboxamide (R04559, EC 4.3.2.2). Catalysed by adenylosuccinate lyase: Adsl (126770700).
10) 1-(5'-Phosphoribosyl)-5-amino-4-imidazolecarboxamide <=> 1-(5'-Phosphoribosyl)-5-formamido-4-imidazolecarboxamide. 10-Formyltetrahydrofolate + 1-(5'-Phosphoribosyl)-5-amino-4-imidazolecarboxamide <=> Tetrahydrofolate + 1-(5'-Phosphoribosyl)-5-formamido-4-imidazolecarboxamide (R04560, EC 2.1.2.3). Catalysed by phosphoribosylaminoimidazolecarboxamide formyltransferase / IMP cyclohydrolase: 126769271.
11) 1-(5'-Phosphoribosyl)-5-formamido-4-imidazolecarboxamide <=> IMP. IMP + H2O <=> 1-(5'-Phosphoribosyl)-5-formamido-4-imidazolecarboxamide (R01127, EC 3.5.4.10). Catalysed by phosphoribosylaminoimidazolecarboxamide formyltransferase / IMP cyclohydrolase: 126769271.

## Reaction sequence 7
1) L-Leucine <=> 4-Methyl-2-oxopentanoate. L-Leucine + 2-Oxoglutarate <=> 4-Methyl-2-oxopentanoate + L-Glutamate (R01090, EC 2.6.1.42). Catalysed by branched-chain amino acid aminotransferase: Bcat (126781625).
2) 4-Methyl-2-oxopentanoate + Enzyme N6-(lipoyl)lysine => [Dihydrolipoyllysine-residue (2-methylpropanoyl)transferase] S-(3-methylbutanoyl)dihydrolipoyllysine. 4-Methyl-2-oxopentanoate + Thiamin diphosphate <=> 3-Methyl-1-hydroxybutyl-ThPP + CO2 (R07601, EC 1.2.4.4). Catalysed by 2-oxoisovalerate dehydrogenase E1 component subunit alpha: BckdhA (126772124); 2-oxoisovalerate dehydrogenase E1 component subunit beta: BckdhB (126768983). Then: 3-Methyl-1-hydroxybutyl-ThPP + Enzyme N6-(lipoyl)lysine <=> [Dihydrolipoyllysine-residue (2-methylpropanoyl)transferase] S-(3-methylbutanoyl)dihydrolipoyllysine + Thiamin diphosphate (R07602, EC 1.2.4.4). Catalysed by 2-oxoisovalerate dehydrogenase E1 component subunit alpha: BckdhA; 2-oxoisovalerate dehydrogenase E1 component subunit beta: BckdhB.
3) [Dihydrolipoyllysine-residue (2-methylpropanoyl)transferase] S-(3-methylbutanoyl)dihydrolipoyllysine <=> 3-Methylbutanoyl-CoA + Enzyme N6-(dihydrolipoyl)lysine. 3-Methylbutanoyl-CoA + Enzyme N6-(dihydrolipoyl)lysine <=> CoA + [Dihydrolipoyllysine-residue (2-methylpropanoyl)transferase] S-(3-methylbutanoyl)dihydrolipoyllysine (R04097, EC 2.3.1.168). Catalysed by 2-oxoisovalerate dehydrogenase E2 component (dihydrolipoyl transacylase): Dbct (126768330).
4) Enzyme N6-(dihydrolipoyl)lysine <=> Enzyme N6-(lipoyl)lysine. Enzyme N6-(dihydrolipoyl)lysine + NAD+ <=> Enzyme N6-(lipoyl)lysine + NADH + H+ (R07618, EC 1.8.1.4). Catalysed by dihydrolipoyl dehydrogenase: DLDH (126768820).
5) From the product of step 3: 3-Methylbutanoyl-CoA <=> 3-Methylcrotonyl-CoA. 3-Methylbutanoyl-CoA + FAD <=> 3-Methylcrotonyl-CoA + FADH2 (R04095, EC 1.3.8.4, 1.3.8.7). Catalysed by acyl-CoA dehydrogenase: Mcad; isovaleryl-CoA dehydrogenase: Ivd (126768671).
6) 3-Methylcrotonyl-CoA <=> 3-Methylglutaconyl-CoA. ATP + 3-Methylcrotonyl-CoA + HCO3- <=> ADP + Orthophosphate + 3-Methylglutaconyl-CoA (R04138, EC 6.4.1.4). Catalysed by 3-methylcrotonyl-CoA carboxylase alpha subunit: Mccc1 (126778573); 3-methylcrotonyl-CoA carboxylase beta subunit: Mccc2 (126774673).
7) 3-Methylglutaconyl-CoA <=> (S)-3-Hydroxy-3-methylglutaryl-CoA. (S)-3-Hydroxy-3-methylglutaryl-CoA <=> 3-Methylglutaconyl-CoA + H2O (R02085, EC 4.2.1.18). Catalysed by methylglutaconyl-CoA hydratase: 126770467.
8) (S)-3-Hydroxy-3-methylglutaryl-CoA <=> Acetoacetate. (S)-3-Hydroxy-3-methylglutaryl-CoA <=> Acetyl-CoA + Acetoacetate (R01360, EC 4.1.3.4). Catalysed by hydroxymethylglutaryl-CoA lyase: Hmgc (126781041).

## Reaction sequence 8
1) Oxaloacetate <=> Phosphoenolpyruvate. GTP + Oxaloacetate <=> GDP + Phosphoenolpyruvate + CO2 (R00431, EC 4.1.1.32). Catalysed by phosphoenolpyruvate carboxykinase (GTP): 126777357. Alternatively: ITP + Oxaloacetate <=> IDP + Phosphoenolpyruvate + CO2 (R00726, EC 4.1.1.32). Catalysed by phosphoenolpyruvate carboxykinase (GTP): 126777357.
2) Phosphoenolpyruvate <=> 2-Phospho-D-glycerate. Reaction R00658 (Eno, 126780632), as in step 9 of reaction sequence 5.
3) 2-Phospho-D-glycerate <=> 3-Phospho-D-glycerate. Reaction R01518 (Pglym), as in step 8 of reaction sequence 5.
4) 3-Phospho-D-glycerate <=> 3-Phospho-D-glyceroyl phosphate. Reaction R01512 (Pgk), as in step 7 of reaction sequence 5.
5) 3-Phospho-D-glyceroyl phosphate <=> D-Glyceraldehyde 3-phosphate. Reaction R01061 (126771866), as in step 6 of reaction sequence 5.
6) D-Glyceraldehyde 3-phosphate <=> Glycerone phosphate. Reaction R01015 (Tpi), as in step 5 of reaction sequence 5.
7) Glycerone phosphate + D-Glyceraldehyde 3-phosphate <=> D-Fructose 1,6-bisphosphate. Reaction R01068 (Ald1, 126775455), as in step 4 of reaction sequence 5.
8) D-Fructose 1,6-bisphosphate <=> D-Fructose 6-phosphate. D-Fructose 1,6-bisphosphate + H2O <=> D-Fructose 6-phosphate + Orthophosphate (R00762, EC 3.1.3.11). Catalysed by fructose-1,6-bisphosphatase I: fbp (126773279).

## Reaction sequence 9
1) AMP <=> IMP. AMP + H2O <=> IMP + Ammonia (R00181, EC 3.5.4.6). Catalysed by AMP deaminase: 126776045.
2) IMP <=> Inosine. IMP + H2O <=> Inosine + Orthophosphate (R01126, EC 3.1.3.5). Catalysed by 5'-nucleotidase: Nt5b (126772181), 126777046.
3) From the substrate of step 1: AMP <=> Adenosine. AMP + H2O <=> Adenosine + Orthophosphate (R00183, EC 3.1.3.5). Catalysed by 5'-nucleotidase: Nt5b, 126777046.
4) Adenosine <=> Inosine. Adenosine + H2O <=> Inosine + Ammonia (R01560, EC 3.5.4.4). Catalysed by adenosine deaminase CECR1: 126775440, 126775441, 126775442.
5) Inosine <=> Hypoxanthine. Inosine + Orthophosphate <=> Hypoxanthine + alpha-D-Ribose 1-phosphate (R01863, EC 2.4.2.1). Catalysed by purine-nucleoside phosphorylase: 126774561.
6) Hypoxanthine <=> Xanthine. Hypoxanthine + NAD+ + H2O <=> Xanthine + NADH + H+ (R01768, EC 1.17.1.4). Catalysed by xanthine dehydrogenase/oxidase: 126769429, 126769431, 126769432, 126769434, 126769439, 126769560, ry (126771035), 126771036. Alternatively: Hypoxanthine + Oxygen + H2O <=> Xanthine + Hydrogen peroxide (R01769, EC 1.17.3.2). Catalysed by xanthine dehydrogenase/oxidase: 126769429, 126769431, 126769432, 126769434, 126769439, 126769560, ry, 126771036.
7) Xanthine <=> Urate. Xanthine + NAD+ + H2O <=> Urate + NADH + H+ (R02103, EC 1.17.1.4). Catalysed by xanthine dehydrogenase/oxidase: 126769429, 126769431, 126769432, 126769434, 126769439, 126769560, ry, 126771036. Alternatively: Xanthine + H2O + Oxygen <=> Urate + Hydrogen peroxide (R02107, EC 1.17.3.2). Catalysed by xanthine dehydrogenase/oxidase: 126769429, 126769431, 126769432, 126769434, 126769439, 126769560, ry, 126771036.

## Reaction sequence 10
1) ADP <=> dADP. dADP + Thioredoxin disulfide + H2O <=> Thioredoxin + ADP (R02017, EC 1.17.4.1). Catalysed by ribonucleoside-diphosphate reductase subunit M1: RnrL (126771110); ribonucleoside-diphosphate reductase subunit M2: RnrS (126768359).
2) dADP <=> dATP. ATP + dADP <=> ADP + dATP (R01137, EC 2.7.4.6). Catalysed by nucleoside-diphosphate kinase: nmdyn-D7 (126768306), 126771684, awd (126779739).
3) New starting compound: GDP <=> dGDP. dGDP + Thioredoxin disulfide + H2O <=> GDP + Thioredoxin (R02019, EC 1.17.4.1). Catalysed by ribonucleoside-diphosphate reductase subunit M1: RnrL; ribonucleoside-diphosphate reductase subunit M2: RnrS.
4) dGDP <=> dGTP. ATP + dGDP <=> ADP + dGTP (R01857, EC 2.7.4.6). Catalysed by nucleoside-diphosphate kinase: nmdyn-D7, 126771684, awd.
5) New starting compound: CDP <=> dCDP. dCDP + Thioredoxin disulfide + H2O <=> Thioredoxin + CDP (R02024, EC 1.17.4.1). Catalysed by ribonucleoside-diphosphate reductase subunit M1: RnrL; ribonucleoside-diphosphate reductase subunit M2: RnrS.
6) dCDP <=> dCTP. ATP + dCDP <=> ADP + dCTP (R02326, EC 2.7.4.6). Catalysed by nucleoside-diphosphate kinase: nmdyn-D7, 126771684, awd.
7) New starting compound: UDP <=> dUDP. dUDP + Thioredoxin disulfide + H2O <=> Thioredoxin + UDP (R02018, EC 1.17.4.1). Catalysed by ribonucleoside-diphosphate reductase subunit M1: RnrL; ribonucleoside-diphosphate reductase subunit M2: RnrS.
8) dUDP <=> dUTP. ATP + dUDP <=> ADP + dUTP (R02331, EC 2.7.4.6). Catalysed by nucleoside-diphosphate kinase: nmdyn-D7, 126771684, awd.

## Reaction sequence 11
1) Oxaloacetate + Acetyl-CoA <=> Citrate. Citrate + CoA <=> Acetyl-CoA + H2O + Oxaloacetate (R00351, EC 2.3.3.1). Catalysed by citrate synthase: kdn (126780240).
2) Citrate <=> Isocitrate. Citrate <=> cis-Aconitate + H2O (R01325, EC 4.2.1.3). Catalysed by aconitate hydratase: mAcon1 (126770508), 126779899. Then: Isocitrate <=> cis-Aconitate + H2O (R01900, EC 4.2.1.3). Catalysed by aconitate hydratase: mAcon1, 126779899. Alternatively: Citrate <=> Isocitrate (R01324, EC 4.2.1.3). Catalysed by aconitate hydratase: mAcon1, 126779899.
3) Isocitrate <=> 2-Oxoglutarate. Isocitrate + NADP+ <=> Oxalosuccinate + NADPH + H+ (R01899, EC 1.1.1.42). Catalysed by isocitrate dehydrogenase: Idh (126770032), 126778766. Then: Oxalosuccinate <=> 2-Oxoglutarate + CO2 (R00268, EC 1.1.1.42). Catalysed by isocitrate dehydrogenase: Idh, 126778766. Alternatively: Isocitrate + NADP+ <=> 2-Oxoglutarate + CO2 + NADPH + H+ (R00267, EC 1.1.1.42). Catalysed by isocitrate dehydrogenase: Idh, 126778766. Alternatively: Isocitrate + NAD+ <=> 2-Oxoglutarate + CO2 + NADH + H+ (R00709, EC 1.1.1.41). Catalysed by isocitrate dehydrogenase (NAD+): Idh3a (126773263), Idh3b (126778217), 126778737, Idh3g (126778886).

## Reaction sequence 12
1) (6Z,9Z,12Z,15Z,18Z,21Z)-Tetracosahexaenoyl-CoA => (2E,6Z,9Z,12Z,15Z,18Z,21Z)-Tetracosaheptaenoyl-CoA. (6Z,9Z,12Z,15Z,18Z,21Z)-Tetracosahexaenoyl-CoA + Oxygen <=> (2E,6Z,9Z,12Z,15Z,18Z,21Z)-Tetracosaheptaenoyl-CoA + Hydrogen peroxide (R07934, EC 1.3.3.6). Catalysed by acyl-CoA oxidase: 126768859, 126768862, 126768868, 126768876, 126768880, Acox3, 126770180.
2) (2E,6Z,9Z,12Z,15Z,18Z,21Z)-Tetracosaheptaenoyl-CoA => (3R,6Z,9Z,12Z,15Z,18Z,21Z)-3-Hydroxytetracosahexaenoyl-CoA. (3R,6Z,9Z,12Z,15Z,18Z,21Z)-3-Hydroxytetracosahexaenoyl-CoA <=> (2E,6Z,9Z,12Z,15Z,18Z,21Z)-Tetracosaheptaenoyl-CoA + H2O (R07935, EC 4.2.1.119). Catalysed by (3R)-3-hydroxyacyl-CoA dehydrogenase / 3a,7a,12a-trihydroxy-5b-cholest-24-enoyl-CoA hydratase / enoyl-CoA hydratase 2: Mfe2 (126775080).
3) (3R,6Z,9Z,12Z,15Z,18Z,21Z)-3-Hydroxytetracosahexaenoyl-CoA => (6Z,9Z,12Z,15Z,18Z,21Z)-3-Oxotetracosahexaenoyl-CoA. (3R,6Z,9Z,12Z,15Z,18Z,21Z)-3-Hydroxytetracosahexaenoyl-CoA + NAD+ <=> (6Z,9Z,12Z,15Z,18Z,21Z)-3-Oxotetracosahexaenoyl-CoA + NADH + H+ (R07936, EC 1.1.1.-). Catalysed by (3R)-3-hydroxyacyl-CoA dehydrogenase / 3a,7a,12a-trihydroxy-5b-cholest-24-enoyl-CoA hydratase / enoyl-CoA hydratase 2: Mfe2.
4) (6Z,9Z,12Z,15Z,18Z,21Z)-3-Oxotetracosahexaenoyl-CoA => (4Z,7Z,10Z,13Z,16Z,19Z)-Docosahexaenoyl-CoA. (4Z,7Z,10Z,13Z,16Z,19Z)-Docosahexaenoyl-CoA + Acetyl-CoA <=> CoA + (6Z,9Z,12Z,15Z,18Z,21Z)-3-Oxotetracosahexaenoyl-CoA (R07937, EC 2.3.1.176). Catalysed by sterol carrier protein 2: ScpX (126771745).
5) New starting compound: (6Z,9Z,12Z,15Z,18Z)-Tetracosapentaenoyl-CoA => (2E,6Z,9Z,12Z,15Z,18Z)-Tetracosahexaenoyl-CoA. (6Z,9Z,12Z,15Z,18Z)-Tetracosapentaenoyl-CoA + Oxygen <=> (2E,6Z,9Z,12Z,15Z,18Z)-Tetracosahexaenoyl-CoA + Hydrogen peroxide (R07950, EC 1.3.3.6). Catalysed by acyl-CoA oxidase: 126768859, 126768862, 126768868, 126768876, 126768880, Acox3, 126770180.
6) (2E,6Z,9Z,12Z,15Z,18Z)-Tetracosahexaenoyl-CoA => (3R,6Z,9Z,12Z,15Z,18Z)-3-Hydroxytetracosapentaenoyl-CoA. (3R,6Z,9Z,12Z,15Z,18Z)-3-Hydroxytetracosapentaenoyl-CoA <=> (2E,6Z,9Z,12Z,15Z,18Z)-Tetracosahexaenoyl-CoA + H2O (R07951, EC 4.2.1.119). Catalysed by (3R)-3-hydroxyacyl-CoA dehydrogenase / 3a,7a,12a-trihydroxy-5b-cholest-24-enoyl-CoA hydratase / enoyl-CoA hydratase 2: Mfe2.
7) (3R,6Z,9Z,12Z,15Z,18Z)-3-Hydroxytetracosapentaenoyl-CoA => (6Z,9Z,12Z,15Z,18Z)-3-Oxotetracosapentaenoyl-CoA. (3R,6Z,9Z,12Z,15Z,18Z)-3-Hydroxytetracosapentaenoyl-CoA + NAD+ <=> (6Z,9Z,12Z,15Z,18Z)-3-Oxotetracosapentaenoyl-CoA + NADH + H+ (R07952, EC 1.1.1.-). Catalysed by (3R)-3-hydroxyacyl-CoA dehydrogenase / 3a,7a,12a-trihydroxy-5b-cholest-24-enoyl-CoA hydratase / enoyl-CoA hydratase 2: Mfe2.
8) (6Z,9Z,12Z,15Z,18Z)-3-Oxotetracosapentaenoyl-CoA => (4Z,7Z,10Z,13Z,16Z)-Docosapentaenoyl-CoA. (4Z,7Z,10Z,13Z,16Z)-Docosapentaenoyl-CoA + Acetyl-CoA <=> CoA + (6Z,9Z,12Z,15Z,18Z)-3-Oxotetracosapentaenoyl-CoA (R07953, EC 2.3.1.176). Catalysed by sterol carrier protein 2: ScpX.

## Reaction sequence 13 (genes listed for only part of it)
1) 4-Hydroxybenzoate + all-trans-Polyprenyl diphosphate <=> 4-Hydroxy-3-polyprenylbenzoate. all-trans-Polyprenyl diphosphate + 4-Hydroxybenzoate <=> 4-Hydroxy-3-polyprenylbenzoate + Diphosphate (R05000, EC 2.5.1.39). Catalysed by 4-hydroxybenzoate polyprenyltransferase: 126773173, Coq2 (126780003).
2) 4-Hydroxy-3-polyprenylbenzoate <=> 3,4-Dihydroxy-5-polyprenylbenzoate. 4-Hydroxy-3-polyprenylbenzoate + 2 Reduced [2Fe-2S] ferredoxin + Oxygen + 2 H+ <=> 3,4-Dihydroxy-5-polyprenylbenzoate + 2 Oxidized [2Fe-2S] ferredoxin + H2O (R08770, EC 1.14.15.45). Catalysed by 4-hydroxy-3-polyprenylbenzoate 5-hydroxylase / 2-methoxy-6-polyprenylphenol 4-hydroxylase: Coq6 (126775799).
3) 3,4-Dihydroxy-5-polyprenylbenzoate <=> 3-Methoxy-4-hydroxy-5-polyprenylbenzoate. 3,4-Dihydroxy-5-polyprenylbenzoate + S-Adenosyl-L-methionine <=> 3-Methoxy-4-hydroxy-5-polyprenylbenzoate + S-Adenosyl-L-homocysteine (R08771, EC 2.1.1.114). Catalysed by polyprenyldihydroxybenzoate methyltransferase / 3-demethylubiquinol 3-O-methyltransferase: 126772511.
4) 3-Methoxy-4-hydroxy-5-polyprenylbenzoate <=> 2-Polyprenyl-6-methoxyphenol. 3-Methoxy-4-hydroxy-5-polyprenylbenzoate <=> 2-Polyprenyl-6-methoxyphenol + CO2 (R08772, EC 4.1.1.130). Catalysed by 4-hydroxy-3-methoxy-5-polyprenylbenzoate decarboxylase: Coq4 (126779257).
5) 2-Polyprenyl-6-methoxyphenol <=> 2-Methoxy-6-all-trans-polyprenyl-1,4-benzoquinol. 2-Polyprenyl-6-methoxyphenol + 2 Reduced [2Fe-2S] ferredoxin + Oxygen + 2 H+ <=> 2-Methoxy-6-all-trans-polyprenyl-1,4-benzoquinol + 2 Oxidized [2Fe-2S] ferredoxin + H2O (R13426, EC 1.14.15.46). Catalysed by 4-hydroxy-3-polyprenylbenzoate 5-hydroxylase / 2-methoxy-6-polyprenylphenol 4-hydroxylase: Coq6.
6) 2-Methoxy-6-all-trans-polyprenyl-1,4-benzoquinol <=> 5-Methoxy-2-methyl-3-(all-trans-polyprenyl)benzene-1,4-diol. S-Adenosyl-L-methionine + 2-Methoxy-6-all-trans-polyprenyl-1,4-benzoquinol <=> S-Adenosyl-L-homocysteine + 5-Methoxy-2-methyl-3-(all-trans-polyprenyl)benzene-1,4-diol (R09737, EC 2.1.1.201). Catalysed by 2-methoxy-6-polyprenyl-1,4-benzoquinol methylase: Coq5 (126775505).
7) 5-Methoxy-2-methyl-3-(all-trans-polyprenyl)benzene-1,4-diol => 2-Polyprenyl-3-methyl-6-methoxy-1,4-benzoquinone. Reaction R13456.
8) 2-Polyprenyl-3-methyl-6-methoxy-1,4-benzoquinone <=> 2-Polyprenyl-3-methyl-5-hydroxy-6-methoxy-1,4-benzoquinone. 2-Polyprenyl-3-methyl-6-methoxy-1,4-benzoquinone + NADH + Oxygen <=> 2-Polyprenyl-3-methyl-5-hydroxy-6-methoxy-1,4-benzoquinone + NAD+ + H2O (R13408, EC 1.14.13.253). Catalysed by 3-demethoxyubiquinone 3-hydroxylase (NADH): Coq7 (126770518).
9) 2-Polyprenyl-3-methyl-5-hydroxy-6-methoxy-1,4-benzoquinone <=> Ubiquinone. 2-Polyprenyl-3-methyl-5-hydroxy-6-methoxy-1,4-benzoquinone + S-Adenosyl-L-methionine <=> Ubiquinone + S-Adenosyl-L-homocysteine (R08781, EC 2.1.1.64). Catalysed by polyprenyldihydroxybenzoate methyltransferase / 3-demethylubiquinol 3-O-methyltransferase: 126772511.

## Reaction sequence 14
1) Propanoyl-CoA <=> Propenoyl-CoA. Electron-transferring flavoprotein + Propanoyl-CoA <=> Reduced electron-transferring flavoprotein + Propenoyl-CoA (R04432, EC 1.3.8.1). Catalysed by butyryl-CoA dehydrogenase: Arc42. Alternatively: Propanoyl-CoA + Oxygen <=> Propenoyl-CoA + Hydrogen peroxide (R12356, EC 1.3.3.6). Catalysed by acyl-CoA oxidase: 126768859, 126768862, 126768868, 126768876, 126768880, Acox3, 126770180.
2) Propenoyl-CoA <=> 3-Hydroxypropionyl-CoA. 3-Hydroxypropionyl-CoA <=> Propenoyl-CoA + H2O (R03045, EC 4.2.1.17). Catalysed by enoyl-CoA hydratase: Echs1; enoyl-CoA hydratase / long-chain 3-hydroxyacyl-CoA dehydrogenase: Mtpalpha.
3) 3-Hydroxypropionyl-CoA <=> 3-Hydroxypropanoate. 3-Hydroxypropanoate + CoA <=> 3-Hydroxypropionyl-CoA + H2O (R03158, EC 3.1.2.4). Catalysed by 3-hydroxyisobutyryl-CoA hydrolase: Hibch (126769160).
4) 3-Hydroxypropanoate <=> 3-Oxopropanoate. 3-Hydroxypropanoate + NAD+ <=> 3-Oxopropanoate + NADH + H+ (R01608, EC 1.1.1.59). Catalysed by 3-hydroxyisobutyrate/3-hydroxypropionate dehydrogenase: hibadh (126770616).
5) 3-Oxopropanoate <=> Acetyl-CoA. 3-Oxopropanoate + CoA + NAD+ <=> Acetyl-CoA + CO2 + NADH + H+ (R00705, EC 1.2.1.18, 1.2.1.27). Catalysed by malonate-semialdehyde dehydrogenase (acetylating) / methylmalonate-semialdehyde dehydrogenase: 126769672. Alternatively: 3-Oxopropanoate + CoA + NADP+ <=> Acetyl-CoA + CO2 + NADPH + H+ (R00706, EC 1.2.1.18). Catalysed by malonate-semialdehyde dehydrogenase (acetylating) / methylmalonate-semialdehyde dehydrogenase: 126769672.

## Reaction sequence 15
1) Acetyl-CoA <=> Acetoacetyl-CoA. Reaction R00238 (Acat1, 126774993, 126774994, 126774995, yip2, Mtpbeta), as in step 28 of reaction sequence 2.
2) Acetoacetyl-CoA + Acetyl-CoA <=> (S)-3-Hydroxy-3-methylglutaryl-CoA. (S)-3-Hydroxy-3-methylglutaryl-CoA + CoA <=> Acetyl-CoA + H2O + Acetoacetyl-CoA (R01978, EC 2.3.3.10). Catalysed by hydroxymethylglutaryl-CoA synthase: Hmg-s (126774848).
3) (S)-3-Hydroxy-3-methylglutaryl-CoA <=> (R)-Mevalonate. (R)-Mevalonate + CoA + 2 NADP+ <=> (S)-3-Hydroxy-3-methylglutaryl-CoA + 2 NADPH + 2 H+ (R02082, EC 1.1.1.34). Catalysed by hydroxymethylglutaryl-CoA reductase (NADPH): Hmgcr (126779177).
4) (R)-Mevalonate <=> (R)-5-Phosphomevalonate. ATP + (R)-Mevalonate <=> ADP + (R)-5-Phosphomevalonate (R02245, EC 2.7.1.36). Catalysed by mevalonate kinase: Mk (126775719).
5) (R)-5-Phosphomevalonate <=> (R)-5-Diphosphomevalonate. ATP + (R)-5-Phosphomevalonate <=> ADP + (R)-5-Diphosphomevalonate (R03245, EC 2.7.4.2). Catalysed by phosphomevalonate kinase: Mpk (126773177).
6) (R)-5-Diphosphomevalonate <=> Isopentenyl diphosphate. ATP + (R)-5-Diphosphomevalonate <=> ADP + Orthophosphate + Isopentenyl diphosphate + CO2 (R01121, EC 4.1.1.33). Catalysed by diphosphomevalonate decarboxylase: Mvd (126771629).
7) Isopentenyl diphosphate <=> Dimethylallyl diphosphate (R01123, EC 5.3.3.2). Catalysed by isopentenyl-diphosphate Delta-isomerase: Idi (126776139).

## Reaction sequence 16 (genes listed for only part of it)
1) Glycine <=> 5-Aminolevulinate. Succinyl-CoA + Glycine <=> 5-Aminolevulinate + CoA + CO2 (R00830, EC 2.3.1.37). Catalysed by 5-aminolevulinate synthase: Alas (126768937).
2) 5-Aminolevulinate <=> Porphobilinogen. 2 5-Aminolevulinate <=> Porphobilinogen + 2 H2O (R00036, EC 4.2.1.24). Catalysed by porphobilinogen synthase: 126775155.
3) Porphobilinogen <=> Hydroxymethylbilane. 4 Porphobilinogen + H2O <=> Hydroxymethylbilane + 4 Ammonia (R00084, EC 2.5.1.61). Catalysed by hydroxymethylbilane synthase: l(3)02640 (126778513).
4) Hydroxymethylbilane <=> Uroporphyrinogen III. Reaction R03165.
5) Uroporphyrinogen III <=> Coproporphyrinogen III. Uroporphyrinogen III <=> Coproporphyrinogen III + 4 CO2 (R03197, EC 4.1.1.37). Catalysed by uroporphyrinogen decarboxylase: Urod (126768203).
6) Coproporphyrinogen III <=> Protoporphyrinogen IX. Coproporphyrinogen III + Oxygen <=> Protoporphyrinogen IX + 2 CO2 + 2 H2O (R03220, EC 1.3.3.3). Catalysed by coproporphyrinogen III oxidase: Coprox (126772125).
7) Protoporphyrinogen IX <=> Protoporphyrin. Protoporphyrinogen IX + 3 Oxygen <=> Protoporphyrin + 3 Hydrogen peroxide (R03222, EC 1.3.3.4). Catalysed by protoporphyrinogen/coproporphyrinogen III oxidase: Ppox (126769140).
8) Protoporphyrin <=> Heme. Protoporphyrin + Fe2+ <=> Heme + 2 H+ (R00310, EC 4.98.1.1). Catalysed by protoporphyrin/coproporphyrin ferrochelatase: FeCH (126780011).

## Reaction sequence 17
1) trans,trans-Farnesyl diphosphate <=> (2E,6E)-Farnesol. trans,trans-Farnesyl diphosphate + 2 H2O <=> (2E,6E)-Farnesol + 2 Orthophosphate (R08144, EC 3.1.3.-). Catalysed by farnesyl diphosphate phosphatase: 126772384.
2) (2E,6E)-Farnesol <=> 2-trans,6-trans-Farnesal. (2E,6E)-Farnesol + NADP+ <=> 2-trans,6-trans-Farnesal + NADPH + H+ (R03264, EC 1.1.1.216). Catalysed by NADP+-dependent farnesol dehydrogenase: 126775386.
3) 2-trans,6-trans-Farnesal <=> Farnesoic acid. 2-trans,6-trans-Farnesal + NAD+ + H2O <=> Farnesoic acid + NADH + H+ (R08146, EC 1.2.1.3). Catalysed by aldehyde dehydrogenase (NAD+): 126771298, 126771299, 126771300, Aldh (126773239).
4) Farnesoic acid <=> Methyl farnesoate. Farnesoic acid + S-Adenosyl-L-methionine <=> Methyl farnesoate + S-Adenosyl-L-homocysteine (R08147, EC 2.1.1.325). Catalysed by juvenile hormone-III synthase: jhamt (126771343).
5) Methyl farnesoate <=> Juvenile hormone III. Methyl farnesoate + [Reduced NADPH---hemoprotein reductase] + Oxygen <=> Juvenile hormone III + [Oxidized NADPH---hemoprotein reductase] + H2O (R08148, EC 1.14.14.127). Catalysed by methyl farnesoate epoxidase / farnesoate epoxidase: P450 (126774551).
6) From the product of step 3: Farnesoic acid <=> Juvenile hormone III acid. Farnesoic acid + [Reduced NADPH---hemoprotein reductase] + Oxygen <=> Juvenile hormone III acid + [Oxidized NADPH---hemoprotein reductase] + H2O (R10925, EC 1.14.14.128). Catalysed by methyl farnesoate epoxidase / farnesoate epoxidase: P450.
7) Juvenile hormone III acid <=> Juvenile hormone III. Juvenile hormone III acid + S-Adenosyl-L-methionine <=> Juvenile hormone III + S-Adenosyl-L-homocysteine (R08151, EC 2.1.1.325). Catalysed by juvenile hormone-III synthase: jhamt.

## Reaction sequence 18
1) Uracil <=> 5,6-Dihydrouracil. 5,6-Dihydrouracil + NADP+ <=> Uracil + NADPH + H+ (R00978, EC 1.3.1.2). Catalysed by dihydropyrimidine dehydrogenase (NADP+): su(r) (126770493).
2) 5,6-Dihydrouracil <=> 3-Ureidopropionate. 5,6-Dihydrouracil + H2O <=> 3-Ureidopropionate (R02269, EC 3.5.2.2). Catalysed by dihydropyrimidinase: CRMP (126777874).
3) 3-Ureidopropionate <=> beta-Alanine. 3-Ureidopropionate + H2O <=> beta-Alanine + CO2 + Ammonia (R00905, EC 3.5.1.6). Catalysed by beta-ureidopropionase: 126773264, 126773273, 126773521.
4) New starting compound: Thymine <=> (R)-5,6-Dihydrothymine. (R)-5,6-Dihydrothymine + NADP+ <=> Thymine + NADPH + H+ (R01415, EC 1.3.1.2). Catalysed by dihydropyrimidine dehydrogenase (NADP+): su(r).
5) (R)-5,6-Dihydrothymine <=> (R)-3-Ureidoisobutyrate. (R)-5,6-Dihydrothymine + H2O <=> (R)-3-Ureidoisobutyrate (R03055, EC 3.5.2.2). Catalysed by dihydropyrimidinase: CRMP.
6) (R)-3-Ureidoisobutyrate <=> (R)-3-Amino-2-methylpropanoate. (R)-3-Ureidoisobutyrate + H2O <=> (R)-3-Amino-2-methylpropanoate + CO2 + Ammonia (R04666, EC 3.5.1.6). Catalysed by beta-ureidopropionase: 126773264, 126773273, 126773521.

## Reaction sequence 19
1) 2-Oxoglutarate + Enzyme N6-(lipoyl)lysine => [Dihydrolipoyllysine-residue succinyltransferase] S-succinyldihydrolipoyllysine. 2-Oxoglutarate + Thiamin diphosphate <=> 3-Carboxy-1-hydroxypropyl-ThPP + CO2 (R00621, EC 1.2.4.2). Catalysed by 2-oxoglutarate dehydrogenase E1 component: Nc73EF (126768781). Then: 3-Carboxy-1-hydroxypropyl-ThPP + Enzyme N6-(lipoyl)lysine <=> [Dihydrolipoyllysine-residue succinyltransferase] S-succinyldihydrolipoyllysine + Thiamin diphosphate (R03316, EC 1.2.4.2). Catalysed by 2-oxoglutarate dehydrogenase E1 component: Nc73EF. Alternatively: 2-Oxoglutarate + Enzyme N6-(lipoyl)lysine <=> [Dihydrolipoyllysine-residue succinyltransferase] S-succinyldihydrolipoyllysine + CO2 (R01700, EC 1.2.4.2). Catalysed by 2-oxoglutarate dehydrogenase E1 component: Nc73EF.
2) [Dihydrolipoyllysine-residue succinyltransferase] S-succinyldihydrolipoyllysine => Succinyl-CoA + Enzyme N6-(dihydrolipoyl)lysine. Succinyl-CoA + Enzyme N6-(dihydrolipoyl)lysine <=> CoA + [Dihydrolipoyllysine-residue succinyltransferase] S-succinyldihydrolipoyllysine (R02570, EC 2.3.1.61). Catalysed by 2-oxoglutarate dehydrogenase E2 component (dihydrolipoamide succinyltransferase): 126776183, 126779537.
3) Enzyme N6-(dihydrolipoyl)lysine <=> Enzyme N6-(lipoyl)lysine. Reaction R07618 (DLDH), as in step 4 of reaction sequence 7.
4) Succinyl-CoA <=> Succinate. GTP + Succinate + CoA <=> GDP + Orthophosphate + Succinyl-CoA (R00432, EC 6.2.1.4). Catalysed by succinyl-CoA synthetase alpha subunit: 126776584; succinyl-CoA synthetase beta subunit: ScsbetaA (126775396), ScsbetaG (126779182). Alternatively: ITP + Succinate + CoA <=> IDP + Orthophosphate + Succinyl-CoA (R00727, EC 6.2.1.4). Catalysed by succinyl-CoA synthetase alpha subunit: 126776584; succinyl-CoA synthetase beta subunit: ScsbetaA, ScsbetaG.
5) Succinate <=> Fumarate. Quinone + Succinate <=> Hydroquinone + Fumarate (R02164, EC 1.3.5.1). Catalysed by succinate dehydrogenase (ubiquinone) flavoprotein subunit: SdhA (126771923), 126780596; succinate dehydrogenase (ubiquinone) iron-sulfur subunit: 126778256, 126780299; succinate dehydrogenase (ubiquinone) cytochrome b560 subunit: 126772420.
6) Fumarate <=> (S)-Malate. (S)-Malate <=> Fumarate + H2O (R01082, EC 4.2.1.2). Catalysed by fumarate hydratase, class II: 126769414.
7) (S)-Malate <=> Oxaloacetate. (S)-Malate + NAD+ <=> Oxaloacetate + NADH + H+ (R00342, EC 1.1.1.37). Catalysed by malate dehydrogenase: Mdh1 (126771333); malate dehydrogenase: 126773822, Mdh2 (126775723).

## Reaction sequence 20
1) GTP <=> Formamidopyrimidine nucleoside triphosphate. GTP + H2O <=> Formamidopyrimidine nucleoside triphosphate (R00428, EC 3.5.4.16). Catalysed by GTP cyclohydrolase IA: Pu (126778548).
2) Formamidopyrimidine nucleoside triphosphate <=> 2,5-Diaminopyrimidine nucleoside triphosphate. Formamidopyrimidine nucleoside triphosphate + H2O <=> 2,5-Diaminopyrimidine nucleoside triphosphate + Formate (R05046, EC 3.5.4.16). Catalysed by GTP cyclohydrolase IA: Pu.
3) 2,5-Diaminopyrimidine nucleoside triphosphate <=> 2,5-Diamino-6-(5'-triphosphoryl-3',4'-trihydroxy-2'-oxopentyl)-amino-4-oxopyrimidine (R05048, EC 3.5.4.16). Catalysed by GTP cyclohydrolase IA: Pu.
4) 2,5-Diamino-6-(5'-triphosphoryl-3',4'-trihydroxy-2'-oxopentyl)-amino-4-oxopyrimidine <=> 7,8-Dihydroneopterin 3'-triphosphate. 7,8-Dihydroneopterin 3'-triphosphate + H2O <=> 2,5-Diamino-6-(5'-triphosphoryl-3',4'-trihydroxy-2'-oxopentyl)-amino-4-oxopyrimidine (R04639, EC 3.5.4.16). Catalysed by GTP cyclohydrolase IA: Pu.
5) 7,8-Dihydroneopterin 3'-triphosphate <=> 6-Pyruvoyltetrahydropterin. 7,8-Dihydroneopterin 3'-triphosphate <=> 6-Pyruvoyltetrahydropterin + Triphosphate (R04286, EC 4.2.3.12). Catalysed by 6-pyruvoyltetrahydropterin/6-carboxytetrahydropterin synthase: purple (126778774).
6) 6-Pyruvoyltetrahydropterin <=> Tetrahydrobiopterin. Tetrahydrobiopterin + 2 NADP+ <=> 6-Pyruvoyltetrahydropterin + 2 NADPH + 2 H+ (R08208, EC 1.1.1.153). Catalysed by sepiapterin reductase: Sptr (126771775).

## Reaction sequence 21
1) UDP <=> dUDP. Reaction R02018 (RnrL, RnrS), as in step 7 of reaction sequence 10.
2) dUDP <=> dUTP. Reaction R02331 (nmdyn-D7, 126771684, awd), as in step 8 of reaction sequence 10.
3) dUTP <=> dUMP. dUTP + H2O <=> dUMP + Diphosphate (R02100, EC 3.6.1.23). Catalysed by dUTP diphosphatase: dUTPase (126776433).
4) dUMP <=> dTMP. dUMP + 5,10-Methylenetetrahydrofolate <=> Dihydrofolate + dTMP (R02101, EC 2.1.1.45). Catalysed by thymidylate synthase: Tyms (126781722).
5) dTMP <=> dTDP. ATP + dTMP <=> ADP + dTDP (R02094, EC 2.7.4.9). Catalysed by dTMP kinase: 126770917.

The pathway described above: Metabolic pathways - Nymphalis io (European peacock)
KEGG pathway niq01100
